One subsystem of Generated by homology with MetaCyc database (JunGeng/Microbiota-D3), a genome-scale metabolic model of Ruminococcus champanellensis 18P13 = JCM 17042: 5 reactions and 4 genes.

1. dodecenoyl-CoA D-isomerase;enoyl-CoA isomerase;d3,d2-Enoyl-CoA Isomerase;Delta3-cis-Delta2-trans-enoyl-CoA isomerase;3,2-trans-enoyl-CoA isomerase;Delta3,Delta2-enoyl-CoA isomerase;enoyl-CoA (cis)-(trans) isomerase, EC 5.3.3.8
   CIS-DELTA3-ENOYL-COA <-> trans-2,3-dehydroacyl-CoA  (system)
   Genes: RUM_RS10655

2. enoyl-CoA hydratase;(3S)-3-hydroxyacyl-CoA hydro-lyase;2-enoyl-CoA hydratase;Enoyl-CoA hydratase, mitochondrial, EC 4.2.1.17
   trans-2,3-dehydroacyl-CoA + H2O -> (3S)-3-hydroxyacyl-CoA  (system)
   Genes: RUM_RS10655

3. 3-hydroxyacyl-CoA epimerase;3-hydroxybutyryl-CoA epimerase, EC 5.1.2.3
   D-3-HYDROXYACYL-COA <-> (3S)-3-hydroxyacyl-CoA  (system)
   Genes: RUM_RS10655

4. 3-hydroxyacyl-CoA dehydrogenase;(S)-3-hydroxyacyl-CoA:NAD+ oxidoreductase;Hydroxyacyl-coenzyme A dehydrogenase, mitochondrial;3S-hydroxyacyl-CoA dehydrogenase;3-hydroxyacyl-CoA dehydrogenase type-2, EC 1.1.1.35
   (3S)-3-hydroxyacyl-CoA + NAD+ -> 3-KETOACYL-COA + NADH + H+  (system)
   Genes: RUM_RS10655

5. fatty acid:CoA ligase (AMP-forming);Long-chain-fatty-acid--CoA ligase 5;fatty acid-CoA ligase;Long-chain-fatty-acid--CoA ligase ACSBG1;short chain acyl-CoA synthetase;Long-chain-fatty-acid--CoA ligase 6;fatty acyl-CoA synthetase;Long-chain-fatty-acid--CoA ligase 3;2,3,4-saturated fatty acyl-CoA ligase;long-chain acyl-CoA synthetase;Long-chain-fatty-acid--CoA ligase ACSBG2;Long-chain-fatty-acid--CoA ligase 4, EC 6.2.1.3
   ATP + coenzyme A + CPD66-39 -> AMP + diphosphate + Saturated-Fatty-Acyl-CoA  (system)
   Genes: RUM_RS02690 or RUM_RS05500 or RUM_RS10695

Genes: RUM_RS10655, RUM_RS02690, RUM_RS05500, RUM_RS10695

Subsystem: fatty acid beta-oxidation I